Arginine and proline metabolism in an organism or community that the file does not name
Subsystem of iEhep (maureencarey/paradigm), a genome-scale metabolic model of an organism or community that the file does not name. It holds 4 reactions and 1 gene.
The model file names no subsystems; reactions are grouped by the subsystem or pathway that their identifiers have in BiGG, VMH, KEGG or MetaCyc, so a group may be only a fragment of its pathway.

1. Aminopeptidase (pro-gly)
   H2O + L-Prolinylglycine => Glycine + L-Proline  (cytoplasm)
   Rhea 28802, 28800; MetaNetX MNXR95829

2. Adenosylmethionine decarboxylase, EC 4.1.1.50
   S-Adenosyl-L-methionine + H+ => S-Adenosylmethioninamine + CO2  (cytoplasm)
   Genes: EHP00_44
   Rhea 15981, 15984; KEGG R00178; MetaNetX MNXR95455

3. Deoxyhypusine synthase  cytosolicmitochondrial
   H2O + Ubiquinone 6 + Spermidine => 1 3 Diaminopropane + 4-Aminobutanal + Ubiquinol 6  (cytoplasm)
   MetaNetX MNXR97829

4. Ornithine cyclodeaminase, EC 4.3.1.12
   Ornithine => Ammonium + L-Proline  (cytoplasm)
   Rhea 24371, 24369; KEGG R00671; MetaNetX MNXR102218